A KEGG organism pathway
Organism: Virgibacillus sp. SK37 (Prokaryotes > Bacteria > Bacilli > Virgibacillus)
The steps and any description are KEGG's general ones. This genome's genes are matched to them by orthology.

## Reactions
L-Asparagine => L-Aspartate. L-Asparagine + H2O <=> L-Aspartate + Ammonia (R00485, EC 3.5.1.1). Catalysed by L-asparaginase: X953_10750.
Glycine <=> L-Serine. 5,10-Methylenetetrahydrofolate + Glycine + H2O <=> Tetrahydrofolate + L-Serine (R00945, EC 2.1.2.1). Catalysed by glycine hydroxymethyltransferase: glyA (X953_17330).

Name of this pathway: Cyanoamino acid metabolism - Virgibacillus sp. SK37
KEGG pathway vir00460
Class: Metabolism > Metabolism of other amino acids
